One subsystem of AGORA2 Streptococcus sanguinis SK1056, a genome-scale metabolic model of Streptococcus sanguinis SK1056, version 2.01: 10 reactions and 11 genes.

1. Lysine biosynthesis AAA pathway 2/AcetylCoA to Lysine
   N2-Acetyl-L-aminoadipyl-delta-phosphate + NADPH → N2-Acetyl-L-aminoadipate semialdehyde + NADP+ + phosphate  (cytosol)
   Genes: WP_002921173.1 or HMPREF9393_RS03000
   MetaNetX MNXR22677

2. N2-(D-1-carboxylethyl)-L-lysine:NADP+ oxidoreductase (L-lysine-forming)
   H2O + Lysopine + NADP+ ⇌ H+ + L-lysine + NADPH + Pyruvate  (cytosol)
   Genes: HMPREF9393_RS03740 or WP_002921404.1

3. 4-hydroxy-tetrahydrodipicolinate synthase
   L-Aspartate 4-semialdehyde + Pyruvate ⇌ 4-hydroxy-tetrahydrodipicolinate + H2O + H+  (cytosol)
   Genes: 888820.3.2080.peg or 888820.3.604.peg

4. 4-hydroxy-tetrahydrodipicolinate reductase
   4-hydroxy-tetrahydrodipicolinate + H+ + NADH ⇌ H2O + NAD+ + 2,3,4,5-Tetrahydrodipicolinate  (cytosol)
   Genes: 888820.3.744.peg

5. L,L-diaminopimelate aminotransferase (irreversible)
   L-glutamate + H2O + H+ + 2,3,4,5-Tetrahydrodipicolinate → LL-2,6-Diaminoheptanedioate + 2-Oxoglutarate  (cytosol)
   Genes: 888820.3.1637.peg

6. Acetyl-L,L-diaminopimelate aminotransferase, EC 2.6.1.-
   2-Oxoglutarate + N6-Acetyl-LL-2,6-diaminoheptanedioate ⇌ N Acetyl L 2 amino 6 oxopimelate + L-glutamate  (cytosol)
   Genes: 888820.3.1636.peg
   MetaNetX MNXR36038

7. 2,3,4,5-Tetrahydrodipicolinate conversion to L-2-Amino-6-oxopimelate (spontaneous)
   H2O + H+ + 2,3,4,5-Tetrahydrodipicolinate → L-2-Amino-6-oxopimelate  (cytosol)

8. 2,3,4,5-Tetrahydrodipicolinate:NAD+ oxidoreductase
   NAD+ + 2,3,4,5-Tetrahydrodipicolinate ⇌ 2,3-Dihydrodipicolinate + H+ + NADH  (cytosol)
   Genes: WP_042763012.1

9. dihydrodipicolinate reductase (NADPH), EC 1.3.1.26
   2,3-Dihydrodipicolinate + H+ + NADPH → NADP+ + 2,3,4,5-Tetrahydrodipicolinate  (cytosol)
   Genes: WP_042763012.1
   MetaNetX MNXR1556

10. N-acetyl-L,L-diaminopimelate deacetylase irreversible
   H2O + N6-Acetyl-LL-2,6-diaminoheptanedioate → LL-2,6-Diaminoheptanedioate + Acetate  (cytosol)
   Genes: HMPREF9393_RS08035

Genes: 888820.3.1637.peg, 888820.3.744.peg, 888820.3.2080.peg, 888820.3.604.peg, WP_002921173.1, HMPREF9393_RS03000, 888820.3.1636.peg, HMPREF9393_RS03740, WP_002921404.1, HMPREF9393_RS08035, WP_042763012.1

Subsystem: Lysine metabolism